One subsystem of ModelinRefCondition_gthrd_c (bgoli/cbmpy-dev), a genome-scale metabolic model of an organism or community that the file does not name: 40 reactions.
The model file names no subsystems; reactions are grouped by the subsystem or pathway that their identifiers have in BiGG, VMH, KEGG or MetaCyc, so a group may be only a fragment of its pathway.

- ATP + H+ + Nicotinate D-ribonucleotide <=> Diphosphate + Deamino-NAD+ in the cytosol. nicotinate-nucleotide adenylyltransferase reversible (EC 2.7.7.1, 2.7.7.18), no gene assigned.
- H2O + AMP => Phosphate + Adenosine in the cytosol. 5'-nucleotidase (AMP) (EC 3.1.3.5), no gene assigned.
- Phosphate + Adenosine <=> Adenine + alpha-D-Ribose 1-phosphate in the cytosol. purine-nucleoside phosphorylase (Adenosine) (EC 2.4.2.1), no gene assigned.
- Adenine + 5-Phospho-alpha-D-ribose 1-diphosphate => Diphosphate + AMP in the cytosol. adenine phosphoribosyltransferase (EC 2.4.2.7, 2.4.2.8), no gene assigned.
- UDP + Reduced thioredoxin => H2O + dUDP + Oxidized thioredoxin in the cytosol. ribonucleoside-diphosphate reductase (UDP) (EC 1.17.4.1), no gene assigned.
- ATP + dUDP <=> ADP + dUTP in the cytosol. nucleoside-diphosphate kinase (ATP_dUDP) (EC 2.7.4.6), no gene assigned.
- ATP + dUMP <=> ADP + dUDP in the cytosol. uridylate kinase (dUMP) (EC 2.7.4.13, 2.7.4.4, 2.7.4.9), no gene assigned.
- 5,10-Methylenetetrahydrofolate + dUMP => 7,8-Dihydrofolate + dTMP in the cytosol. thymidylate synthase (EC 2.1.1.45), no gene assigned.
- ATP + dTMP <=> ADP + dTDP in the cytosol. dTMP kinase (EC 2.7.4.12, 2.7.4.13, 2.7.4.9), no gene assigned.
- ATP + dTDP <=> ADP + dTTP in the cytosol. nucleoside-diphosphate kinase (ATP_dTDP) (EC 2.7.4.6), no gene assigned.
- ATP + UDP <=> ADP + UTP in the cytosol. nucleoside-diphosphate kinase (ATP_UDP) (EC 2.7.4.6), no gene assigned.
- H2O + UTP => H+ + Diphosphate + UMP in the cytosol. Nucleoside triphosphate pyrophosphorylase (utp) (EC 3.6.1.8, 3.6.1.9), no gene assigned.
- ATP + UMP <=> ADP + UDP in the cytosol. UMP kinase (EC 2.7.4.14, 2.7.4.22, 2.7.4.4), no gene assigned.
- ATP + GDP <=> ADP + GTP in the cytosol. nucleoside-diphosphate kinase (ATP_GDP) (EC 2.7.4.6), no gene assigned.
- H+ + GDP + Phosphoenolpyruvate => GTP + Pyruvate in the cytosol. pyruvate kinase(3) (EC 2.7.1.40), no gene assigned.
- H+ + Phosphoenolpyruvate + UDP => Pyruvate + UTP in the cytosol. pyruvate kinase(2) (EC 2.7.1.40), no gene assigned.
- GTP => Diphosphate + 3',5'-Cyclic GMP in the cytosol. guanylate cyclase (EC 4.6.1.1, 4.6.1.2), no gene assigned.
- H2O + ADPribose => 2 H+ + AMP + alpha-D-Ribose 5-phosphate in the cytosol. ADPribose diphosphatase (EC 3.6.1.13), no gene assigned.
- ATP + Thymidine => ADP + H+ + dTMP in the cytosol. thymidine kinase (ATP_thymidine) (EC 2.7.1.145, 2.7.1.21), no gene assigned.
- ITP + H2O => IMP + Diphosphate + H+ in the cytosol. Nucleoside triphosphate pyrophosphorylase (itp) (EC 3.6.1.-, 3.6.1.8, 3.6.1.9), no gene assigned.
- GDP + Reduced thioredoxin => H2O + dGDP + Oxidized thioredoxin in the cytosol. ribonucleoside-diphosphate reductase (GDP) (EC 1.17.4.1), no gene assigned.
- ATP + dGDP <=> ADP + dGTP in the cytosol. nucleoside-diphosphate kinase (ATP_dGDP) (EC 2.7.4.6), no gene assigned.
- H2O + dGTP => Inorganic triphosphate + Deoxyguanosine in the cytosol. Nucleoside triphosphate tripolyhydrolase (EC 3.1.5.1), no gene assigned.
- ADP + Reduced thioredoxin => H2O + dADP + Oxidized thioredoxin in the cytosol. ribonucleoside-diphosphate reductase (ADP) (EC 1.17.4.1), no gene assigned.
- ATP + dADP <=> ADP + dATP in the cytosol. nucleoside-diphosphate kinase (ATP_dADP) (EC 2.7.4.6), no gene assigned.
- ATP + CMP <=> ADP + CDP in the cytosol. cytidylate kinase (CMP) (EC 2.7.4.14, 2.7.4.25), no gene assigned.
- ATP + CDP <=> ADP + CTP in the cytosol. nucleoside-diphosphate kinase (ATP_CDP) (EC 2.7.4.6), no gene assigned.
- H2O + CTP => H+ + Diphosphate + CMP in the cytosol. Nucleoside triphosphate pyrophosphorylase (ctp) (EC 3.6.1.65, 3.6.1.8, 3.6.1.9), no gene assigned.
- H+ + CDP + Phosphoenolpyruvate => Pyruvate + CTP in the cytosol. pyruvate kinase(4) (EC 2.7.1.40), no gene assigned.
- CDP + Reduced thioredoxin => H2O + dCDP + Oxidized thioredoxin in the cytosol. ribonucleoside-diphosphate reductase (CDP) (EC 1.17.4.1), no gene assigned.
- ATP + dCDP <=> ADP + dCTP in the cytosol. nucleoside-diphosphate kinase (ATP_dCDP) (EC 2.7.4.6), no gene assigned.
- H+ + H2O + dCTP => Ammonium + dUTP in the cytosol. dCTP deaminase (EC 3.5.4.13), no gene assigned.
- H2O + CMP => Phosphate + Cytidine in the cytosol. 5'-nucleotidase (CMP) (EC 3.1.3.5, 3.1.3.91), no gene assigned.
- ATP + AMP <=> 2 ADP in the cytosol. adenylate kinase (EC 2.7.4.3), no gene assigned.
- H2O + GTP => H+ + Diphosphate + GMP in the cytosol. Nucleoside triphosphate pyrophosphorylase (gtp) (EC 3.6.1.-, 3.6.1.8, 3.6.1.9), no gene assigned.
- ATP + GMP <=> ADP + GDP in the cytosol. guanylate kinase (GMP_ATP) (EC 2.7.4.8), no gene assigned.
- ATP => Diphosphate + 3',5'-Cyclic AMP, Adenosine 3[-,5[-cyclic monophosphate, Cyclic adenylic acid in the cytosol. adenylate cyclase (EC 4.6.1.1), no gene assigned.
- H2O + AMP => alpha-D-Ribose 5-phosphate + Adenine in the cytosol. AMP nucleosidase (EC 3.2.2.4), no gene assigned.
- H+ + H2O + Cytosine => Ammonium + Uracil in the cytosol. Cytosine deaminase (EC 3.5.4.1), no gene assigned.
- 5-Phospho-alpha-D-ribose 1-diphosphate + Uracil => Diphosphate + UMP in the cytosol. uracil phosphoribosyltransferase (EC 2.4.2.9), no gene assigned.

Subsystem: Nucleotide Salvage Pathway